# ABC transporters - Chlamydia trachomatis G/11074
KEGG pathway ctn02010
Organism: Chlamydia trachomatis G/11074 (Prokaryotes > Bacteria > Chlamydiota > Chlamydia)
Derived from the reference map by orthology, which does not show that the pathway is active here.
Class: Environmental Information Processing > Membrane transport

Interactions and regulation (reference wiring, genes placed by orthology)
L-Arginine is linked to G11074_01965 [artJ] (relation type not given).
Lipoprotein is linked to the complex of G11074_00785 [lolD] + G11074_00780 [lolC_E_F] (relation type not given).
L-Arginine/L-Lysine/L-Histidine is linked to the complex of G11074_00665 [artQ] + G11074_00670 [artR] (relation type not given).
Lipopolysaccharide is linked to the complex of G11074_03440 [lptB] + G11074_04455 [lptG] + G11074_04460 [lptF] (relation type not given).
Oligopeptide is linked to the complex of G11074_01035 [oppF] + G11074_01040 [oppD] + G11074_01030 [oppC] + G11074_01025 [oppB] + G11074_01020 [oppA] (relation type not given).
Zinc cation is linked to the complex of G11074_02150 [znuC] + G11074_02155 [znuB] + G11074_02145 [znuA] (relation type not given).
Zinc cation/Manganese/Fe2+ is linked to the complex of G11074_00360 [troB] + G11074_00370 [troD] + G11074_00365 [troC] + G11074_00355 [troA] (relation type not given).
Biotin is linked to G11074_01855 [bioY] (relation type not given).
Biotin is linked to G11074_01855 [bioY] (relation type not given).

Genes
G11074_01965: arginine binding protein [K09996]
G11074_00665: putative ABC-membrane transport protein, inner membrane component [K17077]
G11074_00670: ABC transporter, ATP-binding component [K23060; EC 7.4.2.1]
G11074_01020: oligopeptide transport system binding protein [K15580]
G11074_01025: oligopeptide permease [K15581]
G11074_01030: oligopeptide transport system membrane permease [K15582]
G11074_01040: oligopeptide transport system ATP-binding protein [K15583]
G11074_01035: oligopeptide transport ATPase [K10823]
G11074_02145: solute-binding protein [K09815]
G11074_02155: metal transporter, membrane permease component [K09816]
G11074_02150: metal transport system ATP-binding protein [K09817; EC 7.2.2.20]
G11074_00355: ABC transport protein, solute binding component [K11707]
G11074_00365: MntB [K11708]
G11074_00370: ABC transport protein, membrane permease [K11709]
G11074_00360: rRNA methylase [K11710; EC 7.2.2.5]
G11074_01855: hypothetical protein [K03523]
G11074_00780: hypothetical protein [K09808]
G11074_00785: lipoprotein release ATP-binding component [K09810; EC 7.6.2.-]
G11074_04460: putative membrane transport protein [K07091]
G11074_04455: putative membrane transport protein [K11720]
G11074_03440: ABC transporter ATP-binding protein [K06861; EC 7.5.2.5]
